One subsystem of 761_or_mb1_mdr_rdr_dp_mb2_lib_bz_fix (JorgeAEP/JorgeEspejel_MasterThesis), a genome-scale metabolic model of an organism or community that the file does not name: 100 reactions and 21 genes.
The model file names no subsystems; reactions are grouped by the subsystem or pathway that their identifiers have in BiGG, VMH, KEGG or MetaCyc, so a group may be only a fragment of its pathway.

1. 2 5 diketo D gluconate transport via diffusion  extracellular to periplasm
   2,5-diketo-D-gluconate [extracellular space] ⇌ 2,5-diketo-D-gluconate [periplasm]

2. Ketogluconate transport via diffusion  extracellular to periplasm
   2-Dehydro-D-gluconate [extracellular space] ⇌ 2-Dehydro-D-gluconate [periplasm]
   MetaNetX MNXR94791

3. 3-methylbutanoic acid transport via diffusion (extracellular to periplasm)
   3-Methylbutanoic acid [extracellular space] ⇌ 3-Methylbutanoic acid [periplasm]
   Genes: CMKDEE_00696 or CMKDEE_02448
   MetaNetX MNXR94918

4. 3OXOADPt LPAREN ex RPAREN
   3-Oxoadipate [extracellular space] ⇌ 3-Oxoadipate [periplasm]
   MetaNetX MNXR94968

5. Protocatechuate outher membrane transport
   3,4-Dihydroxybenzoate [extracellular space] ⇌ 3,4-Dihydroxybenzoate [periplasm]
   Genes: CMKDEE_02730
   MetaNetX MNXR94985

6. 4-hydroxybenzaldehyde transport via diffusion (extracellular to periplasm)
   4-Hydroxybenzaldehyde [extracellular space] ⇌ 4-Hydroxybenzaldehyde [periplasm]
   Genes: CMKDEE_00696 or CMKDEE_02448
   MetaNetX MNXR95006

7. 4-Hydroxybenzoate transport (extracellular)
   4-Hydroxybenzoate [extracellular space] ⇌ 4-Hydroxybenzoate [periplasm]
   Genes: CMKDEE_00696 or CMKDEE_02448
   MetaNetX MNXR95013

8. 4 Oxopentanoate transport via diffusion
   4 Oxopentanoate [extracellular space] ⇌ 4 Oxopentanoate [periplasm]

9. D amino valeric acid transport via diffusion  extracellular to periplasm
   5-Aminopentanoate [extracellular space] ⇌ 5-Aminopentanoate [periplasm]

10. 6 acetylthiohexanoic acid transport via diffusion  extracellular to periplasm
   6 acetylthiohexanoic acid [extracellular space] → 6 acetylthiohexanoic acid [periplasm]

11. Nicotinic acid transport
   6-Hydroxynicotinate [extracellular space] ⇌ 6-Hydroxynicotinate [periplasm]

12. Adenosine transport via diffusion (extracellular to periplasm)
   Adenosine [extracellular space] ⇌ Adenosine [periplasm]
   Genes: CMKDEE_02778
   MetaNetX MNXR95460

13. L Alaninylhistidine transport via diffusion  extracellular to periplasm
   L alaninylhistidine [extracellular space] ⇌ L alaninylhistidine [periplasm]

14. L Alaninylleucine transport via diffusion  extracellular to periplasm
   L alaninylleucine [extracellular space] ⇌ L alaninylleucine [periplasm]

15. L Alaninylthreonine transport via diffusion  extracellular to periplasm
   L alaninylthreonine [extracellular space] ⇌ L alaninylthreonine [periplasm]

16. L Alaninyltryptophan transport via diffusion  extracellular to periplasm
   L alaninyltryptophan [extracellular space] ⇌ L alaninyltryptophan [periplasm]

17. Ampicilin transport  extracellular
   Ampicillin [extracellular space] ⇌ Ampicillin [periplasm]

18. Arsenate transporter (extracellular to periplasm)
   Arsenate [extracellular space] ⇌ Arsenate [periplasm]
   Genes: CMKDEE_00696 or CMKDEE_02448
   MetaNetX MNXR96076

19. Beta alanyl L alanine transport via diffusion  extracellular to periplasm
   Beta alanylL alanine [extracellular space] ⇌ Beta alanylL alanine [periplasm]

20. Beta alanyl beta alanine transport via diffusion  extracellular to periplasm
   Beta alanyl beta alanine [extracellular space] ⇌ Beta alanyl beta alanine [periplasm]

21. Beta alanyl L glycine transport via diffusion  extracellular to periplasm
   Beta alanylL glycine [extracellular space] ⇌ Beta alanylL glycine [periplasm]

22. L Histidinylglycine transport via diffusion  extracellular to periplasm
   Beta alanylL leucine [extracellular space] ⇌ Beta alanylL leucine [periplasm]

23. Beta Alaninamide transport via diffusion  extracellular to periplasm
   Beta Alaninamide [extracellular space] ⇌ Beta Alaninamide [periplasm]

24. L Carnosine transport via diffusion  extracellular to periplasm
   L-Carnosine [extracellular space] ⇌ L-Carnosine [periplasm]

25. CHOLS LPAREN ex RPAREN
   Choline sulfate [extracellular space] ⇌ Choline sulfate [periplasm]
   MetaNetX MNXR96705

26. Cinnamic acid transport  diffusion  extra organism
   Trans-Cinnamate [extracellular space] ⇌ Trans-Cinnamate [periplasm]

27. Chloramphenicol transport via TolC system
   Chloramphenicol [periplasm] + H+ [periplasm] → Chloramphenicol [extracellular space] + H+ [cytosol]
   Genes: (CMKDEE_00067 and CMKDEE_00068 and CMKDEE_00069) or (CMKDEE_03464 and CMKDEE_03466 and CMKDEE_03467) or (CMKDEE_03467 and CMKDEE_03468 and CMKDEE_03848)
   MetaNetX MNXR96809

28. Creatine transport via diffusion  extracellular to periplasm
   Creatine cytosol [extracellular space] ⇌ Creatine cytosol [periplasm]

29. Cromate transport via diffusion (extracellular to periplasm)
   Chromate [extracellular space] ⇌ Chromate [periplasm]
   Genes: CMKDEE_00696 or CMKDEE_02448
   Rhea 32819, 32820; MetaNetX MNXR96914

30. Cupper transport via ton system  extracellular
   Copper [extracellular space] + H+ [periplasm] → Copper [periplasm] + H+ [cytosol]
   Genes: CMKDEE_00699 and CMKDEE_00700

31. D leucine transport via diffusion  extracellular to periplasm
   D Leucine [extracellular space] ⇌ D Leucine [periplasm]

32. Dimethyl sulfone transport via diffusion  extracellular to periplasm
   Dimethyl sulfone [extracellular space] ⇌ Dimethyl sulfone [periplasm]

33. D ornithine transport via diffusion  extracellular to periplasm
   D-Ornithine [extracellular space] ⇌ D-Ornithine [periplasm]

34. Doxorubicin transport via TolC system
   Doxorubicin [periplasm] + H+ [periplasm] → Doxorubicin [extracellular space] + H+ [cytosol]
   Genes: CMKDEE_03464 and CMKDEE_03466 and CMKDEE_03467
   MetaNetX MNXR97761

35. D tyrosine transport via diffusion  extracellular to periplasm
   D Tyrosine [extracellular space] ⇌ D Tyrosine [periplasm]

36. D valine transport via diffusion  extracellular to periplasm
   D Valine [extracellular space] ⇌ D Valine [periplasm]

37. Ferric-dicitrate transport via ton system (extracellular)
   Fe(III)dicitrate [extracellular space] + H+ [periplasm] → Fe(III)dicitrate [periplasm] + H+ [cytosol]
   Genes: (CMKDEE_00247 and CMKDEE_00700 and CMKDEE_01163) or (CMKDEE_00248 and CMKDEE_00338 and CMKDEE_03710) or (CMKDEE_00699 and CMKDEE_00700 and CMKDEE_03710)
   MetaNetX MNXR99509

38. Fe-enterobactin transport via ton system (extracellular)
   Fe-enterobactin [extracellular space] + H+ [periplasm] → Fe-enterobactin [periplasm] + H+ [cytosol]
   Genes: (CMKDEE_00247 and CMKDEE_00700) or (CMKDEE_00248 and CMKDEE_00338) or (CMKDEE_00338 and CMKDEE_00700) or (CMKDEE_00699 and CMKDEE_00700 and CMKDEE_01163)
   MetaNetX MNXR99549

39. Fusidic acid transport via TolC system
   Fusidic acid [periplasm] + H+ [periplasm] → Fusidic acid [extracellular space] + H+ [cytosol]
   Genes: CMKDEE_03464 and CMKDEE_03466 and CMKDEE_03467
   MetaNetX MNXR99718

40. L Glycinylglutamine transport via diffusion  extracellular to periplasm
   L glycinylglutamine [extracellular space] ⇌ L glycinylglutamine [periplasm]

41. L Histidinylglycine transport via diffusion  extracellular to periplasm
   L glycinylglutamate [extracellular space] ⇌ L glycinylglutamate [periplasm]

42. L Glycinylglycine transport via diffusion  extracellular to periplasm
   Glycylglycine [extracellular space] ⇌ Glycylglycine [periplasm]

43. L Glycinylmethionine transport via diffusion  extracellular to periplasm
   L Glycinylmethionine [extracellular space] ⇌ L Glycinylmethionine [periplasm]

44. L GlyPhe transport via diffusion  extracellular to periplasm
   Glycylphenylalanine [extracellular space] ⇌ Glycylphenylalanine [periplasm]

45. L Glycinylserine transport via diffusion  extracellular to periplasm
   L glycinylserine [extracellular space] ⇌ L glycinylserine [periplasm]

46. Guanine transport via diffusion (extracellular to periplasm)
   Guanine [extracellular space] ⇌ Guanine [periplasm]
   Genes: CMKDEE_00696 or CMKDEE_02448 or CMKDEE_02778
   MetaNetX MNXR100465

47. Bicarbonate transport via diffusion (extracellular to periplasm)
   Bicarbonate [extracellular space] ⇌ Bicarbonate [periplasm]
   Rhea 28695, 28696; MetaNetX MNXR100484

48. L Histidinylglycine transport via diffusion  extracellular to periplasm
   L histidinylglycine [extracellular space] ⇌ L histidinylglycine [periplasm]

49. L Histidinylhistidine transport via diffusion  extracellular to periplasm
   L histidinylhistidine [extracellular space] ⇌ L histidinylhistidine [periplasm]

50. 4-hydroxyphenylacetate transport via diffusion (extracellular to periplasm)
   4-Hydroxyphenylacetate [extracellular space] ⇌ 4-Hydroxyphenylacetate [periplasm]
   MetaNetX MNXR95054

51. Heptanoate transport via diffusion  extracellular to periplasm
   Heptanoate [extracellular space] → Heptanoate [periplasm]

52. Isobutyrate transport via diffusion (extracellular to periplasm)
   Isobutyrate [extracellular space] ⇌ Isobutyrate [periplasm]
   Genes: CMKDEE_00696 or CMKDEE_02448
   MetaNetX MNXR100778

53. Indole 3 acetate transport  exterior
   Indole 3 acetate [periplasm] ⇌ Indole 3 acetate [extracellular space]

54. Inosine transport via diffusion (extracellular to periplasm)
   Inosine [extracellular space] ⇌ Inosine [periplasm]
   Genes: CMKDEE_02778
   MetaNetX MNXR100849

55. L-cysteate transport via ABC system  (extracellular to periplasm)
   L-Cysteate [extracellular space] ⇌ L-Cysteate [periplasm]
   Genes: CMKDEE_00696 or CMKDEE_02448
   MetaNetX MNXR101035

56. Leucylleucine transport via diffusion  extracellular to periplasm
   Leucylleucine [extracellular space] ⇌ Leucylleucine [periplasm]

57. Linoleic acid  n C182  transport periplasm
   Linoleic acid (all cis C18:2) n-6 [extracellular space] → Linoleic acid (all cis C18:2) n-6 [periplasm]

58. Maltohexaose transport via diffusion (extracellular to periplasm) irreversible
   Maltohexaose [extracellular space] → Maltohexaose [periplasm]
   MetaNetX MNXR101354

59. MaltoseMaltotriose transport via diffusion (extracellular to periplasm) irreversible
   Maltose [extracellular space] → Maltose [periplasm]
   Rhea 33171, 33172; MetaNetX MNXR101364

60. M xylene  outer membrane porin transport
   M-Xylene [extracellular space] ⇌ M-Xylene [periplasm]
   MetaNetX MNXR101794

61. Nonanoate transport via diffusion  extracellular to periplasm
   Nonanoate [extracellular space] → Nonanoate [periplasm]

62. Oxalate:Formate antiporter (extracellular to periplasm)
   Oxalate [extracellular space] ⇌ Oxalate [periplasm]
   Genes: CMKDEE_00696 or CMKDEE_02448
   MetaNetX MNXR102238

63. Pentasulfonate transport via diffusion  extracellular to periplasm
   Pentanesulfonate [extracellular space] ⇌ Pentanesulfonate [periplasm]
   MetaNetX MNXR102485

64. 1  Phenyldecanoic acid transport via diffusion  extracellular to periplasm
   10 Phenyldecanoic acid [extracellular space] → 10 Phenyldecanoic acid [periplasm]

65. 7 Phenylheptanoic acid transport via diffusion  extracellular to periplasm
   7 Phenylheptanoic acid [extracellular space] → 7 Phenylheptanoic acid [periplasm]

66. 6 Phenylhexanoic transport via diffusion  extracellular to periplasm
   6 Phenylhexanoic acid [extracellular space] → 6 Phenylhexanoic acid [periplasm]

67. Heme ton dependend transport system  extracellular to periplasm
   H+ [periplasm] + Protoheme [extracellular space] → H+ [cytosol] + Protoheme [periplasm]
   Genes: CMKDEE_00699 and CMKDEE_00700 and CMKDEE_04324

68. 9 Phenylnonanoic acid transport via diffusion  extracellular to periplasm
   9 Phenylnonanoic acid [extracellular space] → 9 Phenylnonanoic acid [periplasm]

69. 8 Phenyloctanoic acid transport via diffusion  extracellular to periplasm
   8 Phenyloctanoic acid [extracellular space] → 8 Phenyloctanoic acid [periplasm]

70. 5 Phenylvaleric acid transport via diffusion  extracellular to periplasm
   5 phenylvaleric acid [extracellular space] → 5 phenylvaleric acid [periplasm]

71. Pentanoate transport via diffusion (extracellular to periplasm)
   Pentanoate [extracellular space] ⇌ Pentanoate [periplasm]
   Genes: CMKDEE_00696 or CMKDEE_02448
   MetaNetX MNXR103320

72. 6E  Octadec 6 enoic acid transport via facilitated irreversible diffusion  extracellular to periplasm
   Petroselaidic acid [extracellular space] → Petroselaidic acid [periplasm]

73. P xylene  outer membrane porin transport
   P-methyltoluene [extracellular space] ⇌ P-methyltoluene [periplasm]
   MetaNetX MNXR103388

74. R 3 Hydroxy acid transport diffusion C100  extracellular to periplasm
   3 hydroxydecanoic acid [periplasm] ⇌ 3 hydroxydecanoic acid [extracellular space]

75. R 3 Hydroxy acid transport diffusion C101  extracellular to periplasm
   3 Hydroxy 4Z decenic acid [periplasm] ⇌ 3 Hydroxy 4Z decenic acid [extracellular space]

76. R 3 Hydroxy acid transport diffusion C120  extracellular to periplasm
   3 Hydroxydodecanoic acid [periplasm] ⇌ 3 Hydroxydodecanoic acid [extracellular space]

77. R 3 Hydroxy acid transport diffusion C121d6  extracellular to periplasm
   3 Hydroxydodecanoic 6 en acid [periplasm] ⇌ 3 Hydroxydodecanoic 6 en acid [extracellular space]

78. R 3 Hydroxy acid transport diffusion C121  extracellularperiplasm
   3 Hydroxydodecanoic 5 en acid [periplasm] ⇌ 3 Hydroxydodecanoic 5 en acid [extracellular space]

79. R 3 Hydroxy acid transport diffusion C140  extracellularperiplasm
   3 Hydroxytetradecanoic acid [periplasm] ⇌ 3 Hydroxytetradecanoic acid [extracellular space]

80. R 3 Hydroxy acid transport diffusion C141d5 extracellularperiplasm
   3 hydroxy 5Z tetradecenic acid [periplasm] ⇌ 3 hydroxy 5Z tetradecenic acid [extracellular space]

81. R 3 Hydroxy acid transport diffusion C141  extracellularperiplasm
   3 hydroxy cis myristol 7 en [periplasm] ⇌ 3 hydroxy cis myristol 7 en [extracellular space]

82. R 3 Hydroxy acid transport diffusion C142  extracellularperiplasm
   3 hydroxy 5Z 8Z tetradecedienic acid [periplasm] ⇌ 3 hydroxy 5Z 8Z tetradecedienic acid [extracellular space]

83. R 3 Hydroxy acid transport diffusion C160  extracellularperiplasm
   3 Hydroxyhexadecanoic acid [periplasm] ⇌ 3 Hydroxyhexadecanoic acid [extracellular space]

84. R 3 Hydroxy acid transport diffusion C50  extracellular to periplasm
   3 Hydroxypentanoic acid [periplasm] ⇌ 3 Hydroxypentanoic acid [extracellular space]

85. R 3 Hydroxy acid transport diffusion C60  extracellular to periplasm
   3 hydroxyhexanoic acid [periplasm] ⇌ 3 hydroxyhexanoic acid [extracellular space]

86. R 3 Hydroxy acid transport diffusion C70  extracellular to periplasm
   3 hydroxyheptanoic acid [periplasm] ⇌ 3 hydroxyheptanoic acid [extracellular space]

87. R 3 Hydroxy acid transport diffusion C80  extracellular to periplasm
   3 hydroxyoctanoic acid [periplasm] ⇌ 3 hydroxyoctanoic acid [extracellular space]

88. R 3 Hydroxy acid transport diffusion C90  extracellular to periplasm
   3 hydroxynonanoic acid [periplasm] ⇌ 3 hydroxynonanoic acid [extracellular space]

89. R 3 Hydroxyphenyl acid transport diffusion C100  extracellularperiplasm
   3 Hydroxy 10 phenyldecanoic acid [periplasm] ⇌ 3 Hydroxy 10 phenyldecanoic acid [extracellular space]

90. R 3 Hydroxyphenyl acid transport diffusion C90  extracellularperiplasm
   3 Hydroxy 9 phenylnonanoic acid [periplasm] ⇌ 3 Hydroxy 9 phenylnonanoic acid [extracellular space]

91. R 3 Hydroxyacetylthio acid transport diffusion C40  extracellularperiplasm
   3 Hydroxy 4 acetylthiobutanoic acid [periplasm] ⇌ 3 Hydroxy 4 acetylthiobutanoic acid [extracellular space]

92. Salmochelin S4 Fe III transport via ton system extracellular
   H+ [periplasm] + Salmochelin-S4-Fe-III [extracellular space] → H+ [cytosol] + Salmochelin-S4-Fe-III [periplasm]
   Genes: (CMKDEE_00248 and CMKDEE_00338) or (CMKDEE_00338 and CMKDEE_00700) or (CMKDEE_00248 and CMKDEE_00338 and CMKDEE_02767) or (CMKDEE_00338 and CMKDEE_00700 and CMKDEE_02767)
   MetaNetX MNXR104258

93. Siroheme ton dependend transport system  extracellular to periplasm
   H+ [periplasm] + Siroheme [extracellular space] → H+ [cytosol] + Siroheme [periplasm]
   Genes: CMKDEE_00699 and CMKDEE_00700 and CMKDEE_04324

94. Trinitrotoluene transport via diffusion  extracellular to periplasm  irreversible
   2 4 6 Trinitrotoluene [extracellular space] → 2 4 6 Trinitrotoluene [periplasm]

95. Toluene  outer membrane porin transport
   Toluene [extracellular space] ⇌ Toluene [periplasm]
   Genes: CMKDEE_00696 or CMKDEE_02448
   MetaNetX MNXR104917

96. Tetracycline transport via TolC system
   H+ [periplasm] + Tetracycline [periplasm] → H+ [cytosol] + Tetracycline [extracellular space]
   Genes: (CMKDEE_00067 and CMKDEE_00068 and CMKDEE_00069) or (CMKDEE_03464 and CMKDEE_03466 and CMKDEE_03467) or (CMKDEE_03467 and CMKDEE_03468 and CMKDEE_03848)
   MetaNetX MNXR104977

97. Uridine transport via diffusion (extracellular to periplasm)
   Uridine [extracellular space] ⇌ Uridine [periplasm]
   Genes: CMKDEE_02778
   MetaNetX MNXR105165

98. Vanillin transport via diffusion  extracellular to periplasm
   Vanillin [extracellular space] ⇌ Vanillin [periplasm]
   MetaNetX MNXR105193

99. Novobiocin transport via diffusion (extracellular to periplasm)
   Novobiocin [extracellular space] ⇌ Novobiocin [periplasm]
   Genes: none (spontaneous)
   Rhea 35175, 35176; MetaNetX MNXR102008

100. Novobiocin transport via TolC system
   H+ [periplasm] + Novobiocin [periplasm] → H+ [cytosol] + Novobiocin [extracellular space]
   Genes: CMKDEE_03464 and CMKDEE_03466 and CMKDEE_03467
   MetaNetX MNXR102009

Genes: CMKDEE_00696, CMKDEE_02448, CMKDEE_02730, CMKDEE_02778, CMKDEE_00067, CMKDEE_00068, CMKDEE_00069, CMKDEE_03464, CMKDEE_03466, CMKDEE_03467, CMKDEE_03468, CMKDEE_03848, CMKDEE_00699, CMKDEE_00700, CMKDEE_00247, CMKDEE_01163, CMKDEE_00248, CMKDEE_00338, CMKDEE_03710, CMKDEE_04324, CMKDEE_02767

Subsystem: Transport, Outer Membrane